Path2Models BMID000000140251: Lipopolysaccharide biosynthesis
Organism: Desulfovibrio vulgaris subsp. vulgaris (strain DP4)
17 reactions and 23 genes.
The model assigns no subsystems; reactions are grouped by the KEGG pathway of their KEGG reaction, so a group may be only a fragment of its pathway. Arrows are two-way because the pipeline did not curate directions.

reaction | equation | compartment | EC | gene rule | PMID
MNXR4759_i: D-glycero-beta-D-manno-heptose-7-phosphate aldose-ketose-isomerase | sedoheptulose 7-phosphate(2-) ⇌ D-glycero-beta-D-manno-heptose 7-phosphate | intracellular | 5.3.1.28 | Dvul_1275 | -
MNXR37169_i: R05146 | (KDO)2-(lauroyl)-lipid IVA + holo-[acyl-carrier protein] ⇌ a dodecanoyl-[acp] + (KDO)2-lipid IVA | intracellular | 2.3.1.- | Dvul_1414 | -
MNXR3620_i: CMP-3-deoxy-D-manno-oct-2-ulosonate:(KDO)-lipid IVA 3-deoxy-D-manno-oct-2-ulosonate transferase | H(+) + CMP + (KDO)2-lipid IVA ⇌ (KDO)-lipid IVA + CMP-3-deoxy-D-manno-octulosonate | intracellular | 2.4.99.13 | Dvul_2648 or MetaCyc_GHS0_2717_MONOMER | -
MNXR3174_i: CTP:3-deoxy-D-manno-octulosonate cytidylyltransferase | H(+) + diphosphate(3-) + CMP-3-deoxy-D-manno-octulosonate ⇌ CTP(3-) + 3-deoxy-D-manno-octulosonate | intracellular | 2.7.7.38 | Dvul_0267 or Dvul_2642 or MetaCyc_GHS0_271_MONOMER or MetaCyc_GHS0_2711_MONOMER | -
MNXR3175_i: 3-Deoxy-D-manno-octulosonate-8-phosphate 8-phosphohydrolase | phosphate + 3-deoxy-D-manno-octulosonate ⇌ 8-phosphonato-3-deoxy-D-manno-oct-2-ulosonate(3-) + H2O | intracellular | 3.1.3.45 | Dvul_1509 or MetaCyc_GHS0_1557_MONOMER | -
MNXR3176_i: phosphoenolpyruvate:D-arabinose-5-phosphate C-(1-carboxyvinyl)transferase (phosphate-hydrolysing, 2-carboxy-2-oxoethyl-forming) | D-arabinose 5-phosphate + H2O + phosphoenolpyruvate ⇌ 8-phosphonato-3-deoxy-D-manno-oct-2-ulosonate(3-) + phosphate | intracellular | 2.5.1.55, 4.1.2.16 | Dvul_1510 or MetaCyc_GHS0_1558_MONOMER | -
MNXR3619_i: CMP-3-deoxy-D-manno-oct-2-ulosonate:lipid IVA 3-deoxy-D-manno-oct-2-ulosonate transferase | H(+) + (KDO)-lipid IVA + CMP ⇌ lipid IVA(4-) + CMP-3-deoxy-D-manno-octulosonate | intracellular | 2.4.99.12 | Dvul_2648 or MetaCyc_GHS0_2717_MONOMER | -
MNXR5010_i: ATP:2,3,2',3'-tetrakis(3-hydroxytetradecanoyl)-D-glucosaminyl-beta-D-1,6-glucosaminyl-alpha-phosphate 4-O'-phosphotransferase | H(+) + lipid IVA(4-) + ADP ⇌ lipid A disaccharide + ATP | intracellular | 2.7.1.130 | Dvul_0773 or MetaCyc_GHS0_798_MONOMER | -
MNXR55674_i: UDP-2,3-bis(3-hydroxytetradecanoyl)glucosamine:2,3-bis-(3-hydroxytetradecanoyl)-alpha-D-glucosaminyl-1-phosphate 2,3-bis(3-hydroxytetradecanoyl)-glucosaminyltransferase | H(+) + lipid A disaccharide + UDP ⇌ UDP-2,3-bis(3-hydroxytetradecanoyl)-D-glucosamine(2-) + lipid X(2-) | intracellular | 2.4.1.182 | Dvul_1707 or MetaCyc_GHS0_1762_MONOMER | -
MNXR5314_i: UDP-2,3-bis[(3R)-3-hydroxymyristoyl]-alpha-D-glucosamine 2,3-bis[(3R)-3-hydroxymyristoyl]-beta-D-glucosaminyl 1-phosphate phosphohydrolase | 2 H(+) + lipid X(2-) + UMP(2-) ⇌ UDP-2,3-bis(3-hydroxytetradecanoyl)-D-glucosamine(2-) + H2O | intracellular | 3.6.1.54 | - | -
MNXR36061_i: (3R)-3-hydroxymyristoyl-[acyl-carrier protein]:UDP-3-O-[(3R)-3-hydroxymyristoyl]-alpha-D-glucosamine N-acetyltransferase | UDP-2,3-bis(3-hydroxytetradecanoyl)-D-glucosamine(2-) + holo-[acyl-carrier protein] ⇌ (3R)-3-Hydroxytetradecanoyl-[acyl-carrier protein] + UDP-3-O-[(3R)-3-hydroxytetradecanoyl]-D-glucosamine(1-) | intracellular | 2.3.1.191 | Dvul_0894 | -
MNXR36064_i: (R)-3-Hydroxytetradecanoly-[acyl-carrier-protein]:UDP-N-acetyl-glucosamine 3-O-(3-hydroxytetradecanoyl)transferase | UDP-3-O-[(3R)-3-hydroxytetradecanoyl]-N-acetyl-alpha-D-glucosamine + holo-[acyl-carrier protein] ⇌ (3R)-3-Hydroxytetradecanoyl-[acyl-carrier protein] + UDP-N-acetyl-alpha-D-glucosamine(2-) | intracellular | 2.3.1.129 | Dvul_0896 | -
MNXR56025_i: UDP-3-O-[(3R)-3-hydroxymyristoyl]-N-acetylglucosamine amidohydrolase | H2O + UDP-3-O-[(3R)-3-hydroxytetradecanoyl]-N-acetyl-alpha-D-glucosamine ⇌ UDP-3-O-[(3R)-3-hydroxytetradecanoyl]-D-glucosamine(1-) + acetate | intracellular | 3.5.1.108 | Dvul_0449 or MetaCyc_GHS0_466_MONOMER | -
MNXR19003_i: D-glycero-alpha-D-manno-heptose 7-phosphate aldose-ketose-isomerase | sedoheptulose 7-phosphate(2-) ⇌ D-glycero-alpha-D-manno-heptose 7-phosphate | intracellular | 5.3.1.28 | Dvul_1275 | -
MNXR2786_i: D-glycero-beta-D-manno-heptose 1,7-bisphosphate 7-phosphohydrolase | D-glycero-beta-D-manno-heptose 1,7-bisphosphate + H2O ⇌ D-glycero-beta-D-manno-heptose 1-phosphate + phosphate | intracellular | 3.1.3.82 | - | -
MNXR55602_i: ATP:D-glycero-beta-D-manno-heptose 1-phosphate adenylyltransferase | H(+) + D-glycero-beta-D-manno-heptose 1-phosphate + ATP ⇌ diphosphate(3-) + ADP-D-glycero-D-manno-heptose(2-) | intracellular | 2.7.7.70 | MetaCyc_GHS0_34_MONOMER | -
MNXR55011_i: ADP-D-glycero-D-manno-heptose 6-epimerase | ADP-D-glycero-D-manno-heptose(2-) ⇌ ADP-L-glycero-beta-D-manno-heptose | intracellular | 5.1.3.20 | Dvul_2460 or MetaCyc_GHS0_2526_MONOMER | -